1112856.4 (emmamglass/PATHGENN): Glycerolipid metabolism
Organism: Mycoplasmoides pneumoniae 309
5 reactions and 3 genes.
The model file names no subsystems; reactions are grouped by the subsystem or pathway that their identifiers have in BiGG, VMH, KEGG or MetaCyc, so a group may be only a fragment of its pathway.
Identifiers like mpn:MPN483 are KEGG genes, often of other species, which seem to stand in for this genome's matching genes.

1. UDPglucose:1,2-diacylglycerol 3-D-glucosyltransferase (rxn06219_c), EC 2.4.1.157, 2.4.1.336
   1,2-Diacyl-sn-glycerol + UDP-glucose ⇌ Glcbeta1->3acyl2Gro + UDP  (cytosol)
   Genes: mpn:MPN483

2. Diglucosyl diacylglycerol synthase (rxn06671_c), EC 2.4.1.-, 2.4.1.315
   UDP-glucose + Glcbeta1->3acyl2Gro ⇌ Diglucosyl-diacylglycerol + UDP  (cytosol)
   Genes: mpn:MPN483

3. Diacylglycerol Acylhydrolase (rxn15536_c), EC 3.1.1.3, 3.1.1.79
   H2O + 1,2-Diacyl-sn-glycerol ⇌ Carboxylic acid + Glyceride + H+  (cytosol)
   Genes: uue:UUR10_0021

4. Triacylglycerol acylhydrolase (rxn15315_c), EC 3.1.1.3
   Triglyceride + H2O ⇌ 1,2-Diacyl-sn-glycerol + Fatty acid + H+  (cytosol)
   Genes: uue:UUR10_0021

5. ATP:glycerol 3-phosphotransferase (rxn00615_c), EC 2.7.1.30
   Glycerol + ATP ⇌ ADP + H+ + Glycerol-3-phosphate  (cytosol)
   Genes: mpm:MPNA0500